Cardiolipin Biosynthesis CL(i-12:0/i-24:0/a-15:0/i-17:0) (SMP0054663, PW055571)

Organism: Homo sapiens
Category: Disease

Description:
Cardiolipin (CL) is an important component of the inner mitochondrial membrane where it constitutes about 20% of the total lipid composition. It is essential for the optimal function of numerous enzymes that are involved in mitochondrial energy metabolism. (Wikipedia) Cardiolipin biosynthesis occurs mainly in the mitochondria, but there also exists an alternative synthesis route for CDP-diacylglycerol that takes place in the endoplasmic reticulum. This second route may supplement this pathway. All membrane-localized enzymes are coloured dark green in the image. First, dihydroxyacetone phosphate (or glycerone phosphate) from glycolysis is used by the cytosolic enzyme glycerol-3-phosphate dehydrogenase [NAD(+)] to synthesize sn-glycerol 3-phosphate. Second, the mitochondrial outer membrane enzyme glycerol-3-phosphate acyltransferase esterifies an acyl-group to the sn-1 position of sn-glycerol 3-phosphate to form 1-acyl-sn-glycerol 3-phosphate (lysophosphatidic acid or LPA). Third, the enzyme 1-acyl-sn-glycerol-3-phosphate acyltransferase converts LPA into phosphatidic acid (PA or 1,2-diacyl-sn-glycerol 3-phosphate) by esterifying an acyl-group to the sn-2 position of the glycerol backbone. PA is then transferred to the inner mitochondrial membrane to continue cardiolipin synthesis. Fourth, magnesium-dependent phosphatidate cytidylyltransferase catalyzes the conversion of PA into CDP-diacylglycerol. Fifth, CDP-diacylglycerol--glycerol-3-phosphate 3-phosphatidyltransferase synthesizes phosphatidylglycerophosphate (PGP). Sixth, phosphatidylglycerophosphatase and protein-tyrosine phosphatase dephosphorylates PGP to form phosphatidylglycerol (PG). Last, cardiolipin synthase catalyzes the synthesis of cardiolipin by transferring a phosphatidyl group from a second CDP-diacylglycerol to PG. It requires a divalent metal cation cofactor. Newly synthesized cardiolipins undergo remodeling, a process carried out by the enzyme tafazzin. A mutated tafazzin gene disrupts this post-synthetic remodeling and causes Barth syndrome (BTHS), an X-linked human disease (PMID: 16973164). BTHS patients seem to lack acyl specificity and consequently, many potential cardiolipin species can exist (PMID: 16226238).

Reactions:
1. NADH + Dihydroxyacetone phosphate + Hydrogen Ion => NAD + Glycerol 3-phosphate; catalyst: Glycerol-3-phosphate dehydrogenase [NAD(+)], cytoplasmic (GPD1)
2. Isododecanoyl-CoA + Glycerol 3-phosphate => Coenzyme A + LPA(i-12:0/0:0); catalyst: Glycerol-3-phosphate acyltransferase 1, mitochondrial (GPAM)
3. LPA(i-12:0/0:0) + Isotetracosanoyl-CoA => Coenzyme A + PA(i-12:0/i-24:0); catalyst: 1-acyl-sn-glycerol-3-phosphate acyltransferase epsilon (AGPAT5)
4. PA(i-12:0/i-24:0) + Cytidine triphosphate => CDP-DG(i-12:0/i-24:0) + Pyrophosphate; catalyst: Phosphatidate cytidylyltransferase 2 (CDS2); EC 2.7.7.41
5. CDP-DG(i-12:0/i-24:0) + Glycerol 3-phosphate => Cytidine monophosphate + PGP(i-12:0/i-24:0); catalyst: CDP-diacylglycerol--glycerol-3-phosphate 3-phosphatidyltransferase, mitochondrial (PGS1); EC 2.7.8.5
6. Water + PGP(i-12:0/i-24:0) => PG(i-12:0/i-24:0) + Phosphate; catalyst: Phosphatidylglycerophosphatase and protein-tyrosine phosphatase 1 (PTPMT1)
7. PG(i-12:0/i-24:0) + CDP-DG(a-15:0/i-17:0) => Cytidine monophosphate + CL(i-12:0/i-24:0/a-15:0/i-17:0); catalyst: Cardiolipin synthase (CRLS1)

Linked pathways:
Glycolysis via Dihydroxyacetone phosphate

Proteins:
Phosphatidate cytidylyltransferase 2 (CDS2, O95674); Cardiolipin synthase (CRLS1, Q9UJA2); CDP-diacylglycerol--glycerol-3-phosphate 3-phosphatidyltransferase, mitochondrial (PGS1, Q32NB8); Glycerol-3-phosphate acyltransferase 1, mitochondrial (GPAM, Q9HCL2); Glycerol-3-phosphate dehydrogenase [NAD(+)], cytoplasmic (GPD1, P21695); Phosphatidylglycerophosphatase and protein-tyrosine phosphatase 1 (PTPMT1, Q8WUK0); 1-acyl-sn-glycerol-3-phosphate acyltransferase epsilon (AGPAT5, Q9NUQ2)

Metabolites:
CDP-DG(a-15:0/i-17:0); CDP-DG(i-12:0/i-24:0); CL(i-12:0/i-24:0/a-15:0/i-17:0); Coenzyme A; Cytidine monophosphate; Cytidine triphosphate; Dihydroxyacetone phosphate; Glycerol 3-phosphate; Hydrogen Ion; Isododecanoyl-CoA; Isotetracosanoyl-CoA; LPA(i-12:0/0:0); NAD; NADH; PA(i-12:0/i-24:0); PG(i-12:0/i-24:0); PGP(i-12:0/i-24:0); Phosphate; Pyrophosphate; Water

References:
PMID 16678169, PMID 21173190, PMID 22409430, PMID 18238778, PMID 16460752, PMID 24549054, PMID 7772607, PMID 14702039, PMID 17974005